Phosphatidylcholine Biosynthesis PC(22:4(7Z,10Z,13Z,16Z)/20:4(8Z,11Z,14Z,17Z)) (PW152069)

Organism: Bos taurus
Category: Metabolic
Propagated by homology from PW015771

Description
Phosphatidylcholines (PC) are a class of phospholipids that incorporate a phosphocholine headgroup into a diacylglycerol backbone. They are the most abundant phospholipid in eukaryotic cell membranes and has both structural and signalling roles. In eukaryotes, there exist two phosphatidylcholine biosynthesis pathways: the Kennedy pathway and the methylation pathway. The Kennedy pathway begins with the direct phosphorylation of free choline into phosphocholine followed by conversion into CDP-choline and subsequently phosphatidylcholine. It is the major synthesis route in animals. The methylation pathway involves the 3 successive methylations of phosphatidylethanolamine to form phosphatidylcholine. The first reaction of the Kennedy pathway involves the cytosol-localized enzyme choline/ethanolamine kinase catalyzing the conversion of choline into phosphocholine. Second, choline-phosphate cytidylyltransferase, localized to the endoplasmic reticulum membrane, catalyzes the conversion of phosphocholine to CDP-choline. Last, choline/ethanolaminephosphotransferase catalyzes phosphatidylcholine biosynthesis from CDP-choline. It requires either magnesium or manganese ions as cofactors. A parallel Kennedy pathway forms phosphatidylethanolamine from ethanolamine - the only difference being a different enzyme, ethanolamine-phosphate cytidylyltransferase, catalyzing the second step. Phosphatidylethanolamine is also synthesized from phosphatidylserine in the mitochondrial membrane by phosphatidylserine decarboxylase. Phosphatidylethanolamine funnels into the methylation pathway in which phosphatidylethanolamine N-methyltransferase (PEMT) then catalyzes three sequential N-methylation steps to convert phosphatidylethanolamine to phosphatidylcholine. PEMT uses S-adenosyl-L-methionine as a methyl donor.

Reactions among these elements
1. Ethanolamine + Adenosine triphosphate => O-Phosphoethanolamine + Adenosine diphosphate + Hydrogen Ion; enzyme: Choline/ethanolamine kinase
2. Cytidine triphosphate + O-Phosphoethanolamine => Pyrophosphate + CDP-ethanolamine; enzyme: Ethanolamine-phosphate cytidylyltransferase (PCYT2)
3. CDP-ethanolamine + DG(22:4(7Z,10Z,13Z,16Z)/20:4(8Z,11Z,14Z,17Z)/0:0) => Cytidine monophosphate + PE(22:4(7Z,10Z,13Z,16Z)/20:4(8Z,11Z,14Z,17Z)); enzyme: Choline/ethanolaminephosphotransferase
4. S-Adenosylmethionine + PE(22:4(7Z,10Z,13Z,16Z)/20:4(8Z,11Z,14Z,17Z)) => S-Adenosylhomocysteine + PE-NMe(22:4(7Z,10Z,13Z,16Z)/20:4(8Z,11Z,14Z,17Z)); enzyme: Phosphatidylethanolamine N-methyltransferase
5. PE-NMe(22:4(7Z,10Z,13Z,16Z)/20:4(8Z,11Z,14Z,17Z)) + S-Adenosylmethionine => PE-NMe2(22:4(7Z,10Z,13Z,16Z)/20:4(8Z,11Z,14Z,17Z)) + S-Adenosylhomocysteine; enzyme: Phosphatidylethanolamine N-methyltransferase
6. S-Adenosylmethionine + PE-NMe2(22:4(7Z,10Z,13Z,16Z)/20:4(8Z,11Z,14Z,17Z)) => S-Adenosylhomocysteine + PC(22:4(7Z,10Z,13Z,16Z)/20:4(8Z,11Z,14Z,17Z)); enzyme: Phosphatidylethanolamine N-methyltransferase
7. Choline + Adenosine triphosphate => Phosphorylcholine + Adenosine diphosphate; enzyme: Choline/ethanolamine kinase
8. Phosphorylcholine + Cytidine triphosphate + Hydrogen Ion => CDP-Choline + Pyrophosphate; enzyme: Choline-phosphate cytidylyltransferase (PCYT2)
9. CDP-Choline + DG(22:4(7Z,10Z,13Z,16Z)/20:4(8Z,11Z,14Z,17Z)/0:0) => Cytidine monophosphate + Hydrogen Ion + PC(22:4(7Z,10Z,13Z,16Z)/20:4(8Z,11Z,14Z,17Z)); enzyme: Choline/ethanolaminephosphotransferase
10. Phosphorylcholine => CDP-Choline; enzyme: Choline-phosphate cytidylyltransferase A (PCYT2)
11. PS(22:4(7Z,10Z,13Z,16Z)/20:4(8Z,11Z,14Z,17Z)) => PE(22:4(7Z,10Z,13Z,16Z)/20:4(8Z,11Z,14Z,17Z)) + Carbon dioxide; enzyme: Phosphatidylserine decarboxylase

Proteins
Ethanolamine-phosphate cytidylyltransferase (PCYT2, Q5EA75); Phosphatidylethanolamine N-methyltransferase (PEMT, Q7YRH6); Choline-phosphate cytidylyltransferase; Choline/ethanolamine kinase; Choline/EthanolaminePhosphoTransferase

Genes in the diagram
CHKA, CHPT1

Metabolites
Adenosine diphosphate; Adenosine triphosphate; Carbon dioxide; CDP-Choline; CDP-ethanolamine; Choline; Cytidine monophosphate; Cytidine triphosphate; DG(22:4(7Z,10Z,13Z,16Z)/20:4(8Z,11Z,14Z,17Z)/0:0); Ethanolamine; Hydrogen Ion; O-Phosphoethanolamine; PC(22:4(7Z,10Z,13Z,16Z)/20:4(8Z,11Z,14Z,17Z)); PE(22:4(7Z,10Z,13Z,16Z)/20:4(8Z,11Z,14Z,17Z)); PE-NMe(22:4(7Z,10Z,13Z,16Z)/20:4(8Z,11Z,14Z,17Z)); PE-NMe2(22:4(7Z,10Z,13Z,16Z)/20:4(8Z,11Z,14Z,17Z)); Phosphorylcholine; PS(22:4(7Z,10Z,13Z,16Z)/20:4(8Z,11Z,14Z,17Z)); Pyrophosphate; S-Adenosylhomocysteine; S-Adenosylmethionine